AGORA2 Staphylococcus aureus subsp aureus CGS03: ROS detoxification
Organism: Staphylococcus aureus subsp aureus CGS03
3 reactions and 8 genes.

1. Superoxide Dismutase (SPODM), EC 1.15.1.1
   2 H+ + 2 superoxide => Hydrogen peroxide + O2  (cytosol)
   Genes: (CGSSA03_RS22270 or CGSSA03_RS26100) or (CGSSA03_RS22270 or CGSSA03_RS26100)

2. hydrogen peroxide reductase (thioredoxin) (THIORDXi), EC 1.11.1.7
   Hydrogen peroxide + Reduced thioredoxin => 2 H2O + Oxidized thioredoxin  (cytosol)
   Genes: CGSSA03_RS24970 or CGSSA03_RS26355 or CGSSA03_RS26320 or CGSSA03_RS28415 or CGSSA03_RS17690

3. Hydrogen-Peroxide:Hydrogen-Peroxide Oxidoreductase Ec:1.11.1.6 (r0010)
   2 Hydrogen peroxide => 2 H2O + O2  (cytosol)
   Genes: CGSSA03_RS16785